B_wexlerae (DriesClose/Validation-PaRMMoSaHN): mitochondrial NADPH production (yeast)
Organism: an organism or community that the file does not name
31 reactions and 2 genes.

- ATP + NAD → H+ + ADP + NADP in the cytosol. ATP:NAD+ 2'-phosphotransferase (EC 2.7.1.23), encoded by KMAKEL_15605.
- ATP + NADH → H+ + ADP + NADPH in the cytosol. ATP:NADH 2'-phosphotransferase (EC 2.7.1.86, 2.7.1.96), encoded by KMAKEL_15605.
- H2O + NADP + 2,5-Dioxopentanoate ⇌ 2 H+ + 2-Oxoglutarate + NADPH in the cytosol. 2,5-dioxopentanoate:NADP+ 5-oxidoreductase (EC 1.2.1.3, 1.1.1.70), encoded by KMAKEL_18435.
- H2O + NAD + Acetaldehyde → 2 H+ + NADH + Acetate in the cytosol. Acetaldehyde:NAD+ oxidoreductase (EC 1.2.1.3, 1.1.1.70), encoded by KMAKEL_18435.
- 2 H+ + NADH + beta-Alanine ⇌ H2O + NAD + 3-Aminopropanal in the cytosol. 3-aminopropanal:NAD+ oxidoreductase (EC 1.2.1.3, 1.1.1.70), encoded by KMAKEL_18435.
- H2O + NAD + D-Glyceraldehyde → 2 H+ + NADH + Glycerate in the cytosol. D-Glyceraldehyde:NAD+ oxidoreductase (EC 1.2.1.3, 1.1.1.70), encoded by KMAKEL_18435.
- H2O + NADP + 4-Aminobutanal → 2 H+ + NADPH + GABA in the cytosol. 4-Aminobutyraldehyde:NAD+ oxidoreductase (EC 1.2.1.3, 1.1.1.70), encoded by KMAKEL_18435.
- H2O + NAD + 4-Aminobutanal → 2 H+ + NADH + GABA in the cytosol. 4-aminobutanal:NAD+ 1-oxidoreductase (EC 1.2.1.3, 1.1.1.70), encoded by KMAKEL_18435.
- H2O + NAD + Indoleacetaldehyde ⇌ 2 H+ + NADH + Indoleacetate in the cytosol. Indole-3-acetaldehyde:NAD+ oxidoreductase (EC 1.2.1.3, 1.1.1.70), encoded by KMAKEL_18435.
- H2O + NAD + 2-Propyn-1-al ⇌ 2 H+ + NADH + Propynoate in the cytosol. 2-Propyn-1-al:NAD+ oxidoreductase (EC 1.2.1.3, 1.1.1.70), encoded by KMAKEL_18435.
- 2 H2O + NAD + Glucurone → 3 H+ + NADH + D-Glucarate in the cytosol. D-Glucuronolactone:NAD+ oxidoreductase (EC 1.2.1.3, 1.1.1.70), encoded by KMAKEL_18435.
- H2O + NAD + 4-Trimethylammoniobutanal ⇌ 2 H+ + NADH + gamma-butyrobetaine in the cytosol. 4-Trimethylammoniobutanal:NAD+ 1-oxidoreductase (EC 1.2.1.3, 1.1.1.70), encoded by KMAKEL_18435.
- H2O + NAD + Protocatechuatealdehyde ⇌ 2 H+ + NADH + Homoprotocatechuate in the cytosol. 3,4-Dihydroxyphenylacetaldehyde:NAD+ oxidoreductase (EC 1.2.1.3, 1.1.1.70), encoded by KMAKEL_18435.
- H2O + NAD + 3-Oxo-2-methylpropanoate ⇌ 2 H+ + NADH + Methylmalonate in the cytosol. (S)-Methylmalonate semialdehyde:NAD+ oxidoreductase (EC 1.2.1.3, 1.1.1.70), encoded by KMAKEL_18435.
- H2O + NAD + Imidazole acetaldehyde ⇌ 2 H+ + NADH + 4-Imidazoleacetate in the cytosol. Imidazole acetaldehyde:NAD+ oxidoreductase (EC 1.2.1.3, 1.1.1.70), encoded by KMAKEL_18435.
- H2O + NAD + 3alpha,7alpha-Dihydroxy-5beta-cholestan-26-al ⇌ 2 H+ + NADH + 3alpha,7alpha-Dihydroxy-5beta-cholestanate in the cytosol. 3alpha,7alpha-Dihydroxy-5beta-cholestan-26-al:NAD+ oxidoreductase (EC 1.2.1.3, 1.1.1.70), encoded by KMAKEL_18435.
- H2O + NAD + 3,4-Dihydroxymandelaldehyde ⇌ 2 H+ + NADH + Dihydroxymandelic acid in the cytosol. 3,4-Dihydroxymandelaldehyde:NAD+ oxidoreductase (EC 1.2.1.3, 1.1.1.70), encoded by KMAKEL_18435.
- H2O + NAD + 3-Methoxy-4-hydroxyphenylglycolaldehyde ⇌ 2 H+ + NADH + Vanillylmandelic acid in the cytosol. 3-Methoxy-4-hydroxyphenylglycolaldehyde:NAD+ oxidoreductase (EC 1.2.1.3, 1.1.1.70), encoded by KMAKEL_18435.
- H2O + NAD + 5-Hydroxyindoleacetaldehyde ⇌ 2 H+ + NADH + 5-Hydroxyindoleacetate in the cytosol. 5-Hydroxyindoleacetaldehyde:NAD+ oxidoreductase (EC 1.2.1.3, 1.1.1.70), encoded by KMAKEL_18435.
- H2O + NAD + N4-Acetylaminobutanal ⇌ 2 H+ + NADH + 4-Acetamidobutanoate in the cytosol. N4-Acetylaminobutanal:NAD+ oxidoreductase (EC 1.2.1.3, 1.1.1.70), encoded by KMAKEL_18435.
- H2O + NAD + 2-Chloroethanal ⇌ 2 H+ + NADH + Chloroacetic acid in the cytosol. Chloroacetaldehyde:NAD+ oxidoreductase (EC 1.2.1.3, 1.1.1.70), encoded by KMAKEL_18435.
- H2O + NAD + Perillaldehyde ⇌ 2 H+ + NADH + Perillic acid in the cytosol. Aldehyde:NAD+ oxidoreductase (EC 1.2.1.3, 1.1.1.70), encoded by KMAKEL_18435.
- H2O + NAD + octanal ⇌ 2 H+ + NADH + octanoate in the cytosol. 1-octanal dehydrogenase (NAD+) (EC 1.2.1.3, 1.1.1.70), encoded by KMAKEL_18435.
- H2O + NAD + 1-Octanal ⇌ 2 H+ + NADH + octanoate in the cytosol. fatty aldehyde dehydrogenase (EC 1.2.1.3, 1.1.1.70), encoded by KMAKEL_18435.
- NAD + GTP → H+ + NADP + GDP in the cytosol. NAD kinase (GTP) (EC 2.7.1.23), encoded by KMAKEL_15605.
- NAD + dATP → H+ + NADP + dADP in the cytosol. NAD kinase (dATP) (EC 2.7.1.23), encoded by KMAKEL_15605.
- NAD + dGTP → H+ + NADP + dGDP in the cytosol. NAD kinase (dGTP) (EC 2.7.1.23), encoded by KMAKEL_15605.
- NAD + dCTP → H+ + NADP + dCDP in the cytosol. NAD kinase (dCTP) (EC 2.7.1.23), encoded by KMAKEL_15605.
- NAD + TTP → H+ + NADP + dTDP in the cytosol. NAD kinase (dTTP) (EC 2.7.1.23), encoded by KMAKEL_15605.
- H2O + NADP + Acetaldehyde → 2 H+ + NADPH + Acetate in the cytosol. aldehyde dehydrogenase, putative / antiquitin, putative (EC 1.2.1.3, 1.1.1.70), encoded by KMAKEL_18435.
- H2O + NAD + 3-Butyn-1-al ⇌ 2 H+ + NADH + 3-Butynoate in the cytosol. 3-Butyn-1-al:NAD+ oxidoreductase (EC 1.2.1.3, 1.1.1.70), encoded by KMAKEL_18435.

Genes: KMAKEL_15605, KMAKEL_18435